One subsystem of Lactobacillus plantarum strain RI-511 (Tjmoutinho/Lactobacillus), a genome-scale metabolic model of Lactiplantibacillus plantarum: 17 reactions and 4 genes.
The model file names no subsystems; reactions are grouped by the subsystem or pathway that their identifiers have in BiGG, VMH, KEGG or MetaCyc, so a group may be only a fragment of its pathway.

reaction | equation | compartment | EC | gene rule | PMID
L-Glutamate:tRNA(Glu) ligase (AMP-forming) | ATP + L-Glutamate + tRNA-Glu -> PPi + AMP + H+ + L-Glutamyl-tRNA-Glu | cytosol | 6.1.1.17, 6.1.1.24 | 1590_._374_._peg_._470 | -
precorrin-8X methylmutase | 2 H+ + Cobalt-precorrin 8 <-> Cobyrinate | cytosol | 5.4.1.2, 5.4.99.60 | 1590_._374_._peg_._959 | -
Precorrin 8X 11,12-methylmutase | 3 H+ + Precorrin 8 <-> Hydrogenobyrinate | cytosol | 5.4.1.2, 5.4.99.61 | 1590_._374_._peg_._959 | -
protoheme ferro-lyase (protoporphyrin-forming) | Protoporphyrin + Fe2+ <-> Heme + 2 H+ | cytosol | 4.99.1.1 | 1590_._374_._peg_._1482 | -
Nicotinate-nucleotide:dimethylbenzimidazole phospho-D-ribosyltransferase | Nicotinate ribonucleotide + Dimethylbenzimidazole -> H+ + Niacin + alpha-Ribazole 5'-phosphate | cytosol | 2.4.2.21 | - | -
alpha-ribazole 5-phosphate phosphatase | H2O + alpha-Ribazole 5'-phosphate -> Phosphate + alpha-Ribazole | cytosol | 3.1.3.73 | - | -
Adenosylcobalamin 5'-phosphate synthase | alpha-Ribazole + Adenosylcobinamide-GDP -> H+ + GMP + Calomide | cytosol | 2.7.8.26 | - | -
ATP:cobinamide Cobeta-adenosyltransferase | ATP + H+ + Cobinamide -> Triphosphate + Adenosyl cobinamide | cytosol | 2.5.1.17 | - | -
Adenosyl cobinamide kinase | ATP + Adenosyl cobinamide <-> ADP + H+ + Adenosyl cobinamide phosphate | cytosol | 2.7.1.156 | 1590_._374_._peg_._1821 | -
rxn04413 | GTP + Adenosyl cobinamide <-> GDP + H+ + Adenosyl cobinamide phosphate | cytosol | 2.7.1.156 | 1590_._374_._peg_._1821 | -
Adenosyl cobinamide phosphate guanyltransferase | GTP + Adenosyl cobinamide phosphate -> PPi + H+ + Adenosylcobinamide-GDP | cytosol | 2.7.7.62 | - | -
Protoporphyrinogen-IX:oxygen oxidoreductase | 6 H2O + 2 Protoporphyrin -> 3 O2 + 2 ProtoporphyrinogenIX | cytosol | 1.3.3.4 | - | -
Coproporphyrinogen:oxygen oxidoreductase(decarboxylating) | 2 H2O + 2 CO2 + ProtoporphyrinogenIX -> O2 + 2 H+ + CoproporphyrinogenIII | cytosol | 1.3.3.3 | - | -
Uroporphyrinogen-III carboxy-lyase | 4 CO2 + CoproporphyrinogenIII -> 4 H+ + UroporphyrinogenIII | cytosol | 4.1.1.37 | - | -
S-Adenosyl-L-methionine:uroporphyrin-III C-methyltransferase | 2 S-Adenosyl-L-methionine + UroporphyrinogenIII -> 2 S-Adenosyl-homocysteine + H+ + Precorrin 2 | cytosol | 2.1.1.107 | - | -
S-Adenosyl-L-methionine:uroporphyrin-III C-methyltransferase | NAD + Precorrin 2 -> NADH + 2 H+ + Sirohydrochlorin | cytosol | 1.3.1.76 | - | -
S-Adenosyl-L-methionine:uroporphyrin-III C-methyltransferase | Sirohydrochlorin + Fe2+ -> 2 H+ + Siroheme | cytosol | 4.99.1.4 | - | -

Genes: 1590_._374_._peg_._470, 1590_._374_._peg_._1821, 1590_._374_._peg_._959, 1590_._374_._peg_._1482

Subsystem: Porphyrin and chlorophyll metabolism